One subsystem of filtered-Reactions.tbl (DriesClose/Validation-PaRMMoSaHN), a genome-scale metabolic model of an organism or community that the file does not name: 6 reactions and 4 genes.

1. S-Adenosyl-L-methionine:uroporphyrin-III C-methyltransferase, EC 2.1.1.107
   2 S-Adenosyl-L-methionine + UroporphyrinogenIII ⇌ H+ + 2 S-Adenosyl-homocysteine + Precorrin 2  (cytosol)
   Genes: EGBHEG_20125

2. S-adenosyl-L-methionine:uroporphyrinogen-III C-methyltransferase, EC 2.1.1.107
   S-Adenosyl-L-methionine + UroporphyrinogenIII ⇌ H+ + S-Adenosyl-homocysteine + Precorrin 1  (cytosol)
   Genes: EGBHEG_20125

3. S-adenosyl-L-methionine:precorrin-1 C-methyltransferase, EC 2.1.1.107
   S-Adenosyl-L-methionine + Precorrin 1 ⇌ S-Adenosyl-homocysteine + Precorrin 2  (cytosol)
   Genes: EGBHEG_20125

4. S-adenosyl-L-methionine:cobalt-precorrin-5B (C1)-methyltransferase, EC 2.1.1.195
   S-Adenosyl-L-methionine + Cobalt-precorrin 5B ⇌ S-Adenosyl-homocysteine + Cobalt-precorrin 6  (cytosol)
   Genes: EGBHEG_02710

5. Cobaltochelatase, EC 4.99.1.3
   Precorrin 2 + Co2+ → 3 H+ + Cobalt-precorrin 2  (cytosol)
   Genes: EGBHEG_02690

6. cobyrinate:L-glutamine amido-ligase (ADP-forming), EC 6.3.5.11
   2 H2O + 2 ATP + 2 L-Glutamine + Cobyrinate → 2 Phosphate + 2 H+ + 2 ADP + 2 L-Glutamate + Cob(II)yrinate diamide  (cytosol)
   Genes: EGBHEG_02695

Genes: EGBHEG_20125, EGBHEG_02690, EGBHEG_02695, EGBHEG_02710

Subsystem: cob(II)yrinate a,c-diamide biosynthesis I (early cobalt insertion)